AGORA2 Lactobacillus paracasei subsp paracasei Lpp120: Alanine and aspartate metabolism
Organism: Lactobacillus paracasei subsp paracasei Lpp120
10 reactions and 12 genes.
Reactions are grouped by the subsystem they have in other AGORA2 strains.

- L-alanine + H2O + NAD+ => H+ + NADH + Ammonium + Pyruvate in the cytoplasm. L-alanine dehydrogenase (EC 1.4.1.1), encoded by 1256223.3.945.peg.
- L-alanine <=> D-alanine in the cytoplasm. Alanine Racemase (EC 5.1.1.1), encoded by 1256223.3.2546.peg.
- 2 D-alanine + ATP => ADP + D-Alanyl-D-alanine + H+ + phosphate in the cytoplasm. D-alanine--D-alanine ligase (EC 6.3.2.4), no gene assigned.
- N-acetyl-L-aspartate(2-) + H2O => Acetate + L-aspartate in the cytoplasm. N-Acetyl-L-Aspartate Amidohydrolase (EC 3.5.1.15), encoded by LPP120_RS06970 or WP_016387175.1.
- L-aspartate + ATP + L-citrulline => AMP + N(omega)-(L-Arginino)succinate + H+ + Diphosphate in the cytoplasm. Argininosuccinate Synthase (EC 6.3.4.5), encoded by 1256223.3.675_23.peg.
- N(omega)-(L-Arginino)succinate <=> L-arginine + Fumarate in the cytoplasm. Argininosuccinate Lyase (EC 4.3.2.1), encoded by 1256223.3.2391_25.peg or 1256223.3.676_26.peg.
- L-aspartate + ATP + L-glutamine + H2O => AMP + L-asparagine + L-glutamate + H+ + Diphosphate in the cytoplasm. Asparagine Synthase (Glutamine-Hydrolysing) (EC 6.3.5.4), encoded by 1256223.3.1900_12.peg.
- L-asparagine + H2O => L-aspartate + Ammonium in the cytoplasm. L-Asparagine Amidohydrolase / Cyanoamino Acid Metabolism / Nitrogen Metabolism Ec:3.5.1.1 Ec:3.5.1.38, encoded by 1256223.3.1383_15.peg.
- L-aspartate => Fumarate + Ammonium in the cytoplasm. L-aspartase (EC 4.3.1.1), encoded by WP_016386898.1 or LPP120_RS10945.
- 2-Oxoglutarate + L-aspartate <=> L-glutamate + Oxaloacetate in the cytoplasm. Aspartate Transaminase (EC 2.6.1.1), encoded by 1256223.3.369.peg.

Genes: 1256223.3.945.peg, 1256223.3.2546.peg, 1256223.3.2391_25.peg, 1256223.3.676_26.peg, 1256223.3.675_23.peg, 1256223.3.1900_12.peg, WP_016386898.1, LPP120_RS10945, 1256223.3.369.peg, LPP120_RS06970, WP_016387175.1, 1256223.3.1383_15.peg